Cardiolipin Biosynthesis CL(12:0/a-13:0/14:0/21:0) (PW267844)

Organism: Mus musculus
Category: Metabolic
Propagated by homology from PW193354

Summary:
Cardiolipin (CL) is an important component of the inner mitochondrial membrane where it constitutes about 20% of the total lipid composition. It is essential for the optimal function of numerous enzymes that are involved in mitochondrial energy metabolism (Wikipedia). Cardiolipin biosynthesis occurs mainly in the mitochondria, but there also exists an alternative synthesis route for CDP-diacylglycerol that takes place in the endoplasmic reticulum. This second route may supplement this pathway. All membrane-localized enzymes are coloured dark green in the image. First, dihydroxyacetone phosphate (or glycerone phosphate) from glycolysis is used by the cytosolic enzyme glycerol-3-phosphate dehydrogenase [NAD(+)] to synthesize sn-glycerol 3-phosphate. Second, the mitochondrial outer membrane enzyme glycerol-3-phosphate acyltransferase esterifies an acyl-group to the sn-1 position of sn-glycerol 3-phosphate to form 1-acyl-sn-glycerol 3-phosphate (lysophosphatidic acid or LPA). Third, the enzyme 1-acyl-sn-glycerol-3-phosphate acyltransferase converts LPA into phosphatidic acid (PA or 1,2-diacyl-sn-glycerol 3-phosphate) by esterifying an acyl-group to the sn-2 position of the glycerol backbone. PA is then transferred to the inner mitochondrial membrane to continue cardiolipin synthesis. Fourth, magnesium-dependent phosphatidate cytidylyltransferase catalyzes the conversion of PA into CDP-diacylglycerol. Fifth, CDP-diacylglycerol--glycerol-3-phosphate 3-phosphatidyltransferase synthesizes phosphatidylglycerophosphate (PGP). Sixth, phosphatidylglycerophosphatase and protein-tyrosine phosphatase dephosphorylates PGP to form phosphatidylglycerol (PG). Last, cardiolipin synthase catalyzes the synthesis of cardiolipin by transferring a phosphatidyl group from a second CDP-diacylglycerol to PG. It requires a divalent metal cation cofactor.